One subsystem of KBase model GCF_000143845.1, a genome-scale metabolic model of Olsenella uli DSM 7084: 13 reactions and 7 genes.
The model file names no subsystems; reactions are grouped by the subsystem or pathway that their identifiers have in BiGG, VMH, KEGG or MetaCyc, so a group may be only a fragment of its pathway.

reaction | equation | compartment | EC | gene rule | PMID
dimethyallyl diphosphate:NADP+ oxidoreductase | NADPH + H+ + 1-Hydroxy-2-methyl-2-butenyl 4-diphosphate => H2O + NADP + DMAPP | cytosol | 1.17.1.2 | ispH [OLSU_RS04590] | -
Isopentenyl-diphosphate delta3-delta2-isomerase | Isopentenyldiphosphate <=> DMAPP | cytosol | 5.3.3.2 | idi [OLSU_RS07305] | -
Dimethylallyl-diphosphate:isopentenyl-diphosphate | Isopentenyldiphosphate + DMAPP => PPi + H+ + Geranyldiphosphate | cytosol | 2.5.1.1 | - | -
Geranyl-diphosphate:isopentenyl-diphosphate geranyltrans-transferase | Isopentenyldiphosphate + Geranyldiphosphate => PPi + H+ + Farnesyldiphosphate | cytosol | 2.5.1.10 | - | -
Undecaprenyl diphosphate synthase | 8 Isopentenyldiphosphate + Farnesyldiphosphate <=> 8 PPi + 8 H+ + Bactoprenyl diphosphate | cytosol | 2.5.1.31 | OLSU_RS04485 | -
(2E,6E)-farnesyl-diphosphate:isopentenyl-diphosphate farnesyltranstransferase (adding 3 isopentenyl units) | 3 Isopentenyldiphosphate + Farnesyldiphosphate => 3 PPi + 3 H+ + all-trans-Hexaprenyl diphosphate | cytosol | 2.5.1.83 | - | -
1-Deoxy-D-xylulose-5-phosphate isomeroreductase | NADP + 2-C-methyl-D-erythritol4-phosphate <=> NADPH + H+ + 1-deoxy-D-xylulose5-phosphate | cytosol | 1.1.1.267 | dxr [OLSU_RS04495] | -
1-hydroxy-2-methyl-2-(E)-butenyl 4-diphosphate reductase (dmpp) | NADH + H+ + 1-Hydroxy-2-methyl-2-butenyl 4-diphosphate => H2O + NAD + DMAPP | cytosol | 1.17.1.2 | ispH [OLSU_RS04590] | -
isopentenyl-diphosphate:NAD+ oxidoreductase | NADH + H+ + 1-Hydroxy-2-methyl-2-butenyl 4-diphosphate => H2O + NAD + Isopentenyldiphosphate | cytosol | 1.17.1.2 | ispH [OLSU_RS04590] | -
CTP: 2-C-Methyl-D-erythritol 4-phosphate cytidylyltransferase | CTP + 2-C-methyl-D-erythritol4-phosphate <=> PPi + 4--cytidine5-diphospho-2-C-methyl-D-erythritol | cytosol | 2.7.7.60 | ispD [OLSU_RS08180] | -
ATP:4-(Cytidine 5'-diphospho)-2-C-methyl-D-erythritol 2-phosphotransferase | ATP + 4--cytidine5-diphospho-2-C-methyl-D-erythritol <=> ADP + H+ + 2-phospho-4--cytidine5-diphospho-2-C-methyl-D-erythritol | cytosol | 2.7.1.148 | OLSU_RS08390 | -
2-Phospho-4-(cytidine 5'-diphospho)-2-C-methyl-D-erythritol CMP-lyase (cyclizing) | 2-phospho-4--cytidine5-diphospho-2-C-methyl-D-erythritol <=> CMP + 2-C-methyl-D-erythritol2-4-cyclodiphosphate | cytosol | 4.6.1.12 | ispF [OLSU_RS08175] | -
isopentenyl-diphosphate:NAD(P)+ oxidoreductase | NADPH + H+ + 1-Hydroxy-2-methyl-2-butenyl 4-diphosphate => H2O + NADP + Isopentenyldiphosphate | cytosol | 1.17.1.2 | ispH [OLSU_RS04590] | -

Subsystem: Terpenoid backbone biosynthesis